One subsystem of 1437008.3 (emmamglass/PATHGENN), a genome-scale metabolic model of Streptococcus pyogenes STAB1102: 7 reactions and 3 genes.
The model file names no subsystems; reactions are grouped by the subsystem or pathway that their identifiers have in BiGG, VMH, KEGG or MetaCyc, so a group may be only a fragment of its pathway.
The model names genes by KEGG entries, such as blau:DQQ01_10870. These are probably homologs, not this organism's own genes.

1. R05614, EC 2.1.1.64
   S-Adenosyl-L-methionine + 2-Octaprenyl-3-methyl-5-hydroxy-6-methoxy-1,4-benzoquinone <-> S-Adenosyl-homocysteine + Ubiquinone-8 + 3 H+  (cytosol)
   Genes: blau:DQQ01_10870

2. S-Adenosyl-L-Methionine:3-(All-Trans-Octaprenyl)Benzene-1,2-Diol 2-O-Methyltransferase, EC 2.1.1.222
   2-Octaprenyl-6-hydroxyphenol + S-Adenosyl-L-methionine <-> 2-Octaprenyl-6-methoxyphenol + S-Adenosyl-homocysteine + H+  (cytosol)
   Genes: blau:DQQ01_10870

3. S-Adenosyl-L-Methionine:3-Polyprenylcatechol 1-O-Methyltransferase;, EC 2.1.1.-, 2.1.1.222
   3-Polyprenylcatechol + S-Adenosyl-L-methionine <-> 2-Polyprenyl-6-methoxyphenol + S-Adenosyl-homocysteine + H+  (cytosol)
   Genes: blau:DQQ01_10870

4. R08781, EC 2.1.1.114, 2.1.1.64
   2-Polyprenyl-3-methyl-5-hydroxy-6-methoxy-1,4-benzoquinone + S-Adenosyl-L-methionine <-> Q + S-Adenosyl-homocysteine  (cytosol)
   Genes: blau:DQQ01_10870

5. RXN-2562, EC 2.1.1.95
   delta-Tocopherol + S-Adenosyl-L-methionine -> beta-Tocopherol + S-Adenosyl-homocysteine + H+  (cytosol)
   Genes: cyb:CYB_2403

6. S-adenosyl-L-methionine:gamma-tocopherol 5-O-methyltransferase, EC 2.1.1.95
   gamma-Tocopherol + S-Adenosyl-L-methionine -> Vitamin E + S-Adenosyl-homocysteine + H+  (cytosol)
   Genes: cyb:CYB_2403

7. Tyrosine Transaminase, EC 2.6.1.1, 2.6.1.5, 2.6.1.57
   L-Tyrosine + 2-Oxoglutarate <-> p-hydroxyphenylpyruvate + L-Glutamate  (cytosol)
   Genes: mdv:C5Q96_00430

Genes: blau:DQQ01_10870, cyb:CYB_2403, mdv:C5Q96_00430

Subsystem: Ubiquinone and other terpenoid-quinone biosynthesis